One subsystem of Path2Models BMID000000142251, a genome-scale metabolic model of Bifidobacterium bifidum BGN4: 13 reactions and 13 genes.
The model assigns no subsystems; reactions are grouped by the KEGG pathway of their KEGG reaction, so a group may be only a fragment of its pathway. Arrows are two-way because the pipeline did not curate directions.

reaction | equation | compartment | EC | gene rule | PMID
D-fructose-1,6-bisphosphate D-glyceraldehyde-3-phosphate-lyase (glycerone-phosphate-forming) | D-fructofuranose 1,6-bisphosphate(4-) <-> D-glyceraldehyde 3-phosphate + glycerone phosphate | intracellular | 4.1.2.13 | BBB_0133 | -
Sedoheptulose-7-phosphate:D-glyceraldehyde-3-phosphate glycolaldehyde transferase | sedoheptulose 7-phosphate(2-) + D-glyceraldehyde 3-phosphate <-> D-xylulose 5-phosphate(2-) + D-ribose 5-phosphate | intracellular | 2.2.1.1 | BBB_0952 | -
ATP:D-ribose-5-phosphate diphosphotransferase | H(+) + AMP + 5-phosphoribosyl diphosphate <-> ATP + D-ribose 5-phosphate | intracellular | 2.7.6.1 | BBB_0249 or BBB_1053 | -
D-ribose-5-phosphate aldose-ketose-isomerase | D-ribulose 5-phosphate(2-) <-> D-ribose 5-phosphate | intracellular | 5.3.1.20, 5.3.1.6 | BBB_1498 | -
D-Ribose 1,5-phosphomutase | alpha-D-ribose 1-phosphate(2-) <-> D-ribose 5-phosphate | intracellular | 5.4.2.2, 5.4.2.7 | BBB_1494 | -
D-Ribulose-5-phosphate 3-epimerase | D-xylulose 5-phosphate(2-) <-> D-ribulose 5-phosphate(2-) | intracellular | 5.1.3.1 | BBB_0924 | -
6-phospho-D-gluconate:NADP+ 2-oxidoreductase (decarboxylating) | CO(2) + D-ribulose 5-phosphate(2-) + NADPH <-> 6-phosphonatooxy-D-gluconate + NADP(+) | intracellular | 1.1.1.-, 1.1.1.44 | BBB_1481 | -
6-Phospho-D-glucono-1,5-lactone lactonohydrolase | H2O + 6-O-phosphono-D-glucono-1,5-lactone <-> H(+) + 6-phosphonatooxy-D-gluconate | intracellular | 3.1.1.31 | BBB_1482 | -
D-glucose-6-phosphate:NADP+ 1-oxidoreductase | H(+) + 6-O-phosphono-D-glucono-1,5-lactone + NADPH <-> NADP(+) + beta-D-glucose 6-phosphate(2-) | intracellular | 1.1.1.49 | BBB_1484 | -
alpha-D-Glucose 6-phosphate ketol-isomerase | alpha-D-glucose 6-phosphate(2-) <-> beta-D-glucose 6-phosphate(2-) | intracellular | 5.1.3.15, 5.3.1.9 | BBB_0333 or BBB_1386 | -
D-Fructose 6-phosphate:D-glyceraldehyde-3-phosphate glycolaldehyde transferase | D-xylulose 5-phosphate(2-) + D-erythrose 4-phosphate(2-) <-> D-glyceraldehyde 3-phosphate + beta-D-fructofuranose 6-phosphate(2-) | intracellular | 2.2.1.1 | BBB_0952 | -
sedoheptulose-7-phosphate:D-glyceraldehyde-3-phosphate glyceronetransferase | D-erythrose 4-phosphate(2-) + beta-D-fructofuranose 6-phosphate(2-) <-> sedoheptulose 7-phosphate(2-) + D-glyceraldehyde 3-phosphate | intracellular | 2.2.1.2 | BBB_0953 | -
alpha-D-Glucose 6-phosphate ketol-isomerase | beta-D-fructofuranose 6-phosphate(2-) <-> alpha-D-glucose 6-phosphate(2-) | intracellular | 5.3.1.9 | BBB_0333 | -

Subsystem: Pentose phosphate pathway